One subsystem of tissueModel_scramble (opencobra/cobratoolbox), a genome-scale metabolic model of Homo sapiens: 14 reactions and 12 genes.

1. Glucosylceramidase
   Glucocerebroside (homo sapiens) + H2O -> Ceramide (homo sapiens) + glc-D  (cytosol)
   Genes: (GBA1) or (GBA1) or (GBA1) or (GBA1) or (GBA1)

2. Sphingomyelin synthase (homo sapiens)
   Ceramide (homo sapiens) + Phosphatidylcholine (homo sapiens) -> Diacylglycerol (homo sapiens) + Sphingomyelin (homo sapiens)  (cytosol)
   Genes: SGMS1

3. Sphingoid base phosphate phosphatase  sphinganine 1 phosphatase   endoplasmic reticulum, EC 3.1.3, 3.1.3.-, 3.1.3.4
   H2O + Sphinganine 1 phosphate C18H39NO5P -> Phosphate + Sphinganine C18H40NO2  (endoplasmic reticulum)
   Genes: SGPP1

4. Sphingoid base-phosphate phosphatase (sphinganine 1-phosphatase), endoplasmic reticulum, EC 3.1.3.4
   H2O + Sphingosine 1-phosphate -> Phosphate + Sphingosine cytosol  (endoplasmic reticulum)
   Genes: SGPP1

5. Serine C palmitoyltransferase, EC 2.3.1.50
   H+ + Palmitoyl-CoA (n-C16:0CoA) + ser-L -> 3 Dehydrosphinganine C18H38NO2 + CO2 + CoA  (cytosol)
   Genes: SPTLC1 and SPTLC2

6. 3 Dehydrosphinganine reductase, EC 1.1.1.102
   3 Dehydrosphinganine C18H38NO2 + H+ + NADPH -> NADP+ + Sphinganine C18H40NO2  (cytosol)
   Genes: KDSR

7. Dihydrosphingosine N-acyltransferase
   Rtotalcoa c + Sphinganine C18H40NO2 -> CoA + Dihydroceramide (homo sapiens) + H+  (cytosol)

8. Dihydroceramide desaturase
   Dihydroceramide (homo sapiens) + NADP+ -> Ceramide (homo sapiens) + H+ + NADPH  (cytosol)
   Genes: (DEGS1) or (DEGS1)

9. Sphingolipid long chain base kinase  sphinganine, EC 2.7.1.91
   ATP C10H12N5O13P3 + Sphinganine C18H40NO2 -> ADP C10H12N5O10P2 + H+ + Sphinganine 1 phosphate C18H39NO5P  (cytosol)
   Genes: SPHK2

10. Sphingosine-1-phosphate lyase
   H2O + Sphingosine 1-phosphate -> Ethanolamine phosphate C2H7NO4P + H+ + Hexadecanoate (n-C16:0)  (endoplasmic reticulum)
   Genes: SGPL1

11. Sphingomyelin phosphodiesterase 3, neutral membrane (neutral sphingomyelinase II)
   H2O + Sphingomyelin (homo sapiens) -> Choline phosphate C5H13NO4P + Ceramide (homo sapiens) + H+  (lysosome)
   Genes: (SMPD3) or (SMPD3)

12. N-acylsphingosine amidohydrolase
   Ceramide (homo sapiens) + H2O -> Rtotal c + Sphingosine cytosol  (lysosome)
   Genes: (ASAH1) or (ASAH1)

13. Sphingosine kinase, EC 2.7.1.91
   ATP C10H12N5O13P3 + Sphingosine cytosol -> ADP C10H12N5O10P2 + H+ + Sphingosine 1-phosphate  (cytosol)
   Genes: SPHK2

14. Ceramide glucosyltransferase
   Ceramide (homo sapiens) + UDPglucose -> Glucocerebroside (homo sapiens) + H+ + UDP C9H11N2O12P2  (endoplasmic reticulum)
   Genes: UGCG

Subsystem: Sphingolipid Metabolism